Pathway: Biosynthesis of amino acids - Pelagovum pacificum
KEGG pathway ppaf01230
Organism: Pelagovum pacificum (Prokaryotes > Bacteria > Alphaproteobacteria > Pelagovum)
Genes are placed on KEGG's reference pathway by orthology. The organism may not use every step.
Class: Pathway map

This map presents a modular architecture of the biosynthesis pathways of twenty amino acids, which may be viewed as consisting of the core part and its extensions. The core part is the KEGG module for conversion of three-carbon compounds from glyceraldehyde-3P to pyruvate, together with the pathways around serine and glycine. This KEGG module is the most conserved one in the KEGG MODULE database and is found in almost all the completely sequenced genomes. The extensions are the pathways containing the reaction modules RM001, RM033, RM032, and RM002 for biosynthesis of branched-chain amino acids (left) and basic amino acids (bottom), and the pathways for biosynthesis of histidine and aromatic amino acids (top right). It is interesting to note that the so-called essential amino acids that cannot be synthesized in human and other organisms generally appear in these extensions. Furthermore, the bottom extension of basic amino acids appears to be most divergent containing multiple pathways for lysine biosynthesis and multiple gene sets for arginine biosynthesis.

[Valine/isoleucine biosynthesis, pyruvate => valine / 2-oxobutanoate => isoleucine (module M00019, complete in this genome)]
(1) Pyruvate => (S)-2-Acetolactate. (S)-2-Acetolactate + CO2 <=> 2 Pyruvate (R00226, EC 2.2.1.6). Catalysed by acetolactate synthase I/II/III large subunit: I8N54_00890, I8N54_07510; acetolactate synthase I/III small subunit: ilvN (I8N54_07495).
(2) (S)-2-Acetolactate <=> 3-Hydroxy-3-methyl-2-oxobutanoic acid (R05071, EC 1.1.1.86). Catalysed by ketol-acid reductoisomerase: ilvC (I8N54_14870).
(3) 3-Hydroxy-3-methyl-2-oxobutanoic acid => (R)-2,3-Dihydroxy-3-methylbutanoate. (R)-2,3-Dihydroxy-3-methylbutanoate + NADP+ <=> 3-Hydroxy-3-methyl-2-oxobutanoic acid + NADPH + H+ (R04440, EC 1.1.1.86). Catalysed by ketol-acid reductoisomerase: ilvC.
- Alternative to steps 2-3: (S)-2-Acetolactate => (R)-2,3-Dihydroxy-3-methylbutanoate. (R)-2,3-Dihydroxy-3-methylbutanoate + NADP+ <=> (S)-2-Acetolactate + NADPH + H+ (R04439, EC 1.1.1.86). Catalysed by ketol-acid reductoisomerase: ilvC.
(4) (R)-2,3-Dihydroxy-3-methylbutanoate => 3-Methyl-2-oxobutanoic acid. (R)-2,3-Dihydroxy-3-methylbutanoate <=> 3-Methyl-2-oxobutanoic acid + H2O (R04441, EC 4.2.1.9). Catalysed by dihydroxy-acid dehydratase: ilvD (I8N54_17905).
(5) 3-Methyl-2-oxobutanoic acid <=> L-Valine. L-Valine + 2-Oxoglutarate <=> 3-Methyl-2-oxobutanoic acid + L-Glutamate (R01214, EC 2.6.1.42). Catalysed by branched-chain amino acid aminotransferase: I8N54_00105, I8N54_03880, I8N54_16720.
(6) New starting compound: 2-Oxobutanoate => (S)-2-Aceto-2-hydroxybutanoate. Pyruvate + 2-Oxobutanoate <=> (S)-2-Aceto-2-hydroxybutanoate + CO2 (R08648, EC 2.2.1.6). Catalysed by acetolactate synthase I/II/III large subunit: I8N54_00890, I8N54_07510; acetolactate synthase I/III small subunit: ilvN.
(7) (S)-2-Aceto-2-hydroxybutanoate <=> (R)-3-Hydroxy-3-methyl-2-oxopentanoate (R05069, EC 1.1.1.86). Catalysed by ketol-acid reductoisomerase: ilvC.
(8) (R)-3-Hydroxy-3-methyl-2-oxopentanoate => (R)-2,3-Dihydroxy-3-methylpentanoate. (R)-2,3-Dihydroxy-3-methylpentanoate + NADP+ <=> (R)-3-Hydroxy-3-methyl-2-oxopentanoate + NADPH + H+ (R05068, EC 1.1.1.86). Catalysed by ketol-acid reductoisomerase: ilvC.
(9) (R)-2,3-Dihydroxy-3-methylpentanoate => (S)-3-Methyl-2-oxopentanoic acid. (R)-2,3-Dihydroxy-3-methylpentanoate <=> (S)-3-Methyl-2-oxopentanoic acid + H2O (R05070, EC 4.2.1.9). Catalysed by dihydroxy-acid dehydratase: ilvD.
(10) (S)-3-Methyl-2-oxopentanoic acid <=> L-Isoleucine. L-Isoleucine + 2-Oxoglutarate <=> (S)-3-Methyl-2-oxopentanoic acid + L-Glutamate (R02199, EC 2.6.1.42). Catalysed by branched-chain amino acid aminotransferase: I8N54_00105, I8N54_03880, I8N54_16720.

[Lysine biosynthesis, succinyl-DAP pathway, aspartate => lysine (module M00016, complete in this genome)]
(1) L-Aspartate => 4-Phospho-L-aspartate. ATP + L-Aspartate <=> ADP + 4-Phospho-L-aspartate (R00480, EC 2.7.2.4). Catalysed by aspartate kinase: I8N54_03695, I8N54_04315.
(2) 4-Phospho-L-aspartate => L-Aspartate 4-semialdehyde. L-Aspartate 4-semialdehyde + Orthophosphate + NADP+ <=> 4-Phospho-L-aspartate + NADPH + H+ (R02291, EC 1.2.1.11). Catalysed by aspartate-semialdehyde dehydrogenase: I8N54_18425.
(3) L-Aspartate 4-semialdehyde => (2S,4S)-4-Hydroxy-2,3,4,5-tetrahydrodipicolinate. L-Aspartate 4-semialdehyde + Pyruvate <=> (2S,4S)-4-Hydroxy-2,3,4,5-tetrahydrodipicolinate + H2O (R10147, EC 4.3.3.7). Catalysed by 4-hydroxy-tetrahydrodipicolinate synthase: I8N54_00865, I8N54_14205, I8N54_14420, I8N54_17035.
(4) (2S,4S)-4-Hydroxy-2,3,4,5-tetrahydrodipicolinate => 2,3,4,5-Tetrahydrodipicolinate. 2,3,4,5-Tetrahydrodipicolinate + NAD+ + H2O <=> (2S,4S)-4-Hydroxy-2,3,4,5-tetrahydrodipicolinate + NADH + H+ (R04198, EC 1.17.1.8). Catalysed by 4-hydroxy-tetrahydrodipicolinate reductase: I8N54_00685. Alternatively: 2,3,4,5-Tetrahydrodipicolinate + NADP+ + H2O <=> (2S,4S)-4-Hydroxy-2,3,4,5-tetrahydrodipicolinate + NADPH + H+ (R04199, EC 1.17.1.8). Catalysed by 4-hydroxy-tetrahydrodipicolinate reductase: I8N54_00685.
(5) 2,3,4,5-Tetrahydrodipicolinate => N-Succinyl-2-L-amino-6-oxoheptanedioate. Succinyl-CoA + 2,3,4,5-Tetrahydrodipicolinate + H2O <=> CoA + N-Succinyl-2-L-amino-6-oxoheptanedioate (R04365, EC 2.3.1.117). Catalysed by 2,3,4,5-tetrahydropyridine-2,6-dicarboxylate N-succinyltransferase: dapD (I8N54_18050).
(6) N-Succinyl-2-L-amino-6-oxoheptanedioate => N-Succinyl-LL-2,6-diaminoheptanedioate. N-Succinyl-LL-2,6-diaminoheptanedioate + 2-Oxoglutarate <=> N-Succinyl-2-L-amino-6-oxoheptanedioate + L-Glutamate (R04475, EC 2.6.1.17). Catalysed by acetylornithine/N-succinyldiaminopimelate aminotransferase: I8N54_16580.
(7) N-Succinyl-LL-2,6-diaminoheptanedioate => LL-2,6-Diaminoheptanedioate. N-Succinyl-LL-2,6-diaminoheptanedioate + H2O <=> Succinate + LL-2,6-Diaminoheptanedioate (R02734, EC 3.5.1.18). Catalysed by succinyl-diaminopimelate desuccinylase: dapE (I8N54_18030).
(8) LL-2,6-Diaminoheptanedioate <=> meso-2,6-Diaminoheptanedioate (R02735, EC 5.1.1.7). Catalysed by diaminopimelate epimerase: I8N54_00260.
(9) meso-2,6-Diaminoheptanedioate => L-Lysine. meso-2,6-Diaminoheptanedioate <=> L-Lysine + CO2 (R00451, EC 4.1.1.20). Catalysed by diaminopimelate decarboxylase: I8N54_03115, I8N54_11470, lysA (I8N54_16670).

[Shikimate pathway, phosphoenolpyruvate + erythrose-4P => chorismate (module M00022, complete in this genome)]
(1) Phosphoenolpyruvate + D-Erythrose 4-phosphate => 2-Dehydro-3-deoxy-D-arabino-heptonate 7-phosphate. Phosphoenolpyruvate + D-Erythrose 4-phosphate + H2O <=> 2-Dehydro-3-deoxy-D-arabino-heptonate 7-phosphate + Orthophosphate (R01826, EC 2.5.1.54). Catalysed by 3-deoxy-7-phosphoheptulonate synthase: I8N54_09370.
(2) 2-Dehydro-3-deoxy-D-arabino-heptonate 7-phosphate => 3-Dehydroquinate. 2-Dehydro-3-deoxy-D-arabino-heptonate 7-phosphate <=> 3-Dehydroquinate + Orthophosphate (R03083, EC 4.2.3.4). Catalysed by 3-dehydroquinate synthase: I8N54_09925.
(3) 3-Dehydroquinate => 3-Dehydroshikimate. 3-Dehydroquinate <=> 3-Dehydroshikimate + H2O (R03084, EC 4.2.1.10). Catalysed by 3-dehydroquinate dehydratase II: aroQ (I8N54_18380).
(4) 3-Dehydroshikimate => Shikimate. Shikimate + NADP+ <=> 3-Dehydroshikimate + NADPH + H+ (R02413, EC 1.1.1.25). Catalysed by shikimate dehydrogenase: I8N54_18710.
(5) Shikimate => Shikimate 3-phosphate. ATP + Shikimate <=> ADP + Shikimate 3-phosphate (R02412, EC 2.7.1.71). Catalysed by shikimate kinase: I8N54_09930.
(6) Shikimate 3-phosphate => 5-O-(1-Carboxyvinyl)-3-phosphoshikimate. Phosphoenolpyruvate + Shikimate 3-phosphate <=> Orthophosphate + 5-O-(1-Carboxyvinyl)-3-phosphoshikimate (R03460, EC 2.5.1.19). Catalysed by 3-phosphoshikimate 1-carboxyvinyltransferase: aroA (I8N54_16285).
(7) 5-O-(1-Carboxyvinyl)-3-phosphoshikimate => Chorismate. 5-O-(1-Carboxyvinyl)-3-phosphoshikimate <=> Chorismate + Orthophosphate (R01714, EC 4.2.3.5). Catalysed by chorismate synthase: aroC (I8N54_00185).

[Tryptophan biosynthesis, chorismate => tryptophan (module M00023, complete in this genome)]
(1) Chorismate => Anthranilate. Chorismate + Ammonia <=> Anthranilate + Pyruvate + H2O (R00985, EC 4.1.3.27). Catalysed by anthranilate synthase component I: I8N54_08620; anthranilate synthase component II: I8N54_08605. Alternatively: Chorismate + L-Glutamine <=> Anthranilate + Pyruvate + L-Glutamate (R00986, EC 4.1.3.27). Catalysed by anthranilate synthase component I: I8N54_08620; anthranilate synthase component II: I8N54_08605.
(2) Anthranilate => N-(5-Phospho-D-ribosyl)anthranilate. N-(5-Phospho-D-ribosyl)anthranilate + Diphosphate <=> Anthranilate + 5-Phospho-alpha-D-ribose 1-diphosphate (R01073, EC 2.4.2.18). Catalysed by anthranilate phosphoribosyltransferase: trpD (I8N54_08600).
(3) N-(5-Phospho-D-ribosyl)anthranilate <=> 1-(2-Carboxyphenylamino)-1-deoxy-D-ribulose 5-phosphate (R03509, EC 5.3.1.24). Catalysed by phosphoribosylanthranilate isomerase: I8N54_16260.
(4) 1-(2-Carboxyphenylamino)-1-deoxy-D-ribulose 5-phosphate => Indoleglycerol phosphate. 1-(2-Carboxyphenylamino)-1-deoxy-D-ribulose 5-phosphate <=> Indoleglycerol phosphate + CO2 + H2O (R03508, EC 4.1.1.48). Catalysed by indole-3-glycerol phosphate synthase: trpC (I8N54_08595).
(5) Indoleglycerol phosphate => L-Tryptophan. L-Serine + Indoleglycerol phosphate <=> L-Tryptophan + D-Glyceraldehyde 3-phosphate + H2O (R02722, EC 4.2.1.20). Catalysed by tryptophan synthase alpha chain: I8N54_02660; tryptophan synthase beta chain: trpB (I8N54_16255).

[Ornithine biosynthesis, glutamate => ornithine (module M00028, complete in this genome)]
(1) L-Glutamate => N-Acetyl-L-glutamate. Acetyl-CoA + L-Glutamate <=> CoA + N-Acetyl-L-glutamate (R00259, EC 2.3.1.1). Catalysed by glutamate N-acetyltransferase / amino-acid N-acetyltransferase: argJ (I8N54_19345); N-acetylglutamate synthase: I8N54_17875.
(2) N-Acetyl-L-glutamate => N-Acetyl-L-glutamate 5-phosphate. ATP + N-Acetyl-L-glutamate <=> ADP + N-Acetyl-L-glutamate 5-phosphate (R02649, EC 2.7.2.8). Catalysed by acetylglutamate kinase: argB (I8N54_01985).
(3) N-Acetyl-L-glutamate 5-phosphate => N-Acetyl-L-glutamate 5-semialdehyde. N-Acetyl-L-glutamate 5-semialdehyde + Orthophosphate + NADP+ <=> N-Acetyl-L-glutamate 5-phosphate + NADPH + H+ (R03443, EC 1.2.1.38). Catalysed by N-acetyl-gamma-glutamyl-phosphate reductase: I8N54_08515.
(4) N-Acetyl-L-glutamate 5-semialdehyde => N-Acetylornithine. N-Acetylornithine + 2-Oxoglutarate <=> N-Acetyl-L-glutamate 5-semialdehyde + L-Glutamate (R02283, EC 2.6.1.11). Catalysed by acetylornithine/N-succinyldiaminopimelate aminotransferase: I8N54_16580.
(5) N-Acetylornithine => L-Ornithine. N-Acetylornithine + H2O <=> Acetate + L-Ornithine (R00669, EC 3.5.1.16). Catalysed by acetylornithine deacetylase: argE (I8N54_14770), argE (I8N54_16535). Alternatively: N-Acetylornithine + L-Glutamate <=> L-Ornithine + N-Acetyl-L-glutamate (R02282, EC 2.3.1.35). Catalysed by glutamate N-acetyltransferase / amino-acid N-acetyltransferase: argJ.

[Glycolysis, core module involving three-carbon compounds (module M00002, complete in this genome)]
(1) Glycerone phosphate <=> D-Glyceraldehyde 3-phosphate. D-Glyceraldehyde 3-phosphate <=> Glycerone phosphate (R01015, EC 5.3.1.1). Catalysed by triosephosphate isomerase (TIM): I8N54_10135.
(2) D-Glyceraldehyde 3-phosphate <=> 3-Phospho-D-glyceroyl phosphate. D-Glyceraldehyde 3-phosphate + Orthophosphate + NAD+ <=> 3-Phospho-D-glyceroyl phosphate + NADH + H+ (R01061, EC 1.2.1.12). Catalysed by glyceraldehyde 3-phosphate dehydrogenase (phosphorylating): gap (I8N54_08005).
(3) 3-Phospho-D-glyceroyl phosphate <=> 3-Phospho-D-glycerate. ATP + 3-Phospho-D-glycerate <=> ADP + 3-Phospho-D-glyceroyl phosphate (R01512, EC 2.7.2.3). Catalysed by phosphoglycerate kinase: I8N54_10280.
(4) 3-Phospho-D-glycerate <=> 2-Phospho-D-glycerate. 2-Phospho-D-glycerate <=> 3-Phospho-D-glycerate (R01518, EC 5.4.2.12). Catalysed by 2,3-bisphosphoglycerate-independent phosphoglycerate mutase: I8N54_17940.
(5) 2-Phospho-D-glycerate <=> Phosphoenolpyruvate. 2-Phospho-D-glycerate <=> Phosphoenolpyruvate + H2O (R00658, EC 4.2.1.11). Catalysed by enolase 1/2/3: eno (I8N54_09900).
(6) Phosphoenolpyruvate => Pyruvate. ATP + Pyruvate <=> ADP + Phosphoenolpyruvate (R00200, EC 2.7.1.40). Catalysed by pyruvate kinase: pyk (I8N54_17345).

[Pentose phosphate pathway, non-oxidative phase, fructose-6P => ribose-5P (module M00007, complete in this genome)]
(1) D-Fructose 6-phosphate + D-Glyceraldehyde 3-phosphate <=> D-Erythrose 4-phosphate + D-Xylulose 5-phosphate (R01067, EC 2.2.1.1). Catalysed by transketolase: tkt (I8N54_09720).
(2) D-Erythrose 4-phosphate + D-Fructose 6-phosphate <=> Sedoheptulose 7-phosphate + D-Glyceraldehyde 3-phosphate. Sedoheptulose 7-phosphate + D-Glyceraldehyde 3-phosphate <=> D-Erythrose 4-phosphate + D-Fructose 6-phosphate (R08575, EC 2.2.1.2). Catalysed by transaldolase: fsa (I8N54_12750).
(3) Sedoheptulose 7-phosphate + D-Glyceraldehyde 3-phosphate <=> D-Ribose 5-phosphate + D-Xylulose 5-phosphate (R01641, EC 2.2.1.1). Catalysed by transketolase: tkt.
(4) D-Xylulose 5-phosphate <=> D-Ribulose 5-phosphate. D-Ribulose 5-phosphate <=> D-Xylulose 5-phosphate (R01529, EC 5.1.3.1). Catalysed by ribulose-phosphate 3-epimerase: I8N54_16970.
(5) D-Ribulose 5-phosphate <=> D-Ribose 5-phosphate. D-Ribose 5-phosphate <=> D-Ribulose 5-phosphate (R01056, EC 5.3.1.6). Catalysed by ribose 5-phosphate isomerase A: rpiA (I8N54_06190).

[Serine biosynthesis, glycerate-3P => serine (module M00020, complete in this genome)]
(1) 3-Phospho-D-glycerate <=> 3-Phosphonooxypyruvate. 3-Phospho-D-glycerate + NAD+ <=> 3-Phosphonooxypyruvate + NADH + H+ (R01513, EC 1.1.1.95). Catalysed by D-3-phosphoglycerate dehydrogenase / 2-oxoglutarate reductase: I8N54_19640.
(2) 3-Phosphonooxypyruvate <=> O-Phospho-L-serine. O-Phospho-L-serine + 2-Oxoglutarate <=> 3-Phosphonooxypyruvate + L-Glutamate (R04173, EC 2.6.1.52). Catalysed by phosphoserine aminotransferase: I8N54_19645.
(3) O-Phospho-L-serine => L-Serine. O-Phospho-L-serine + H2O <=> L-Serine + Orthophosphate (R00582, EC 3.1.3.3). Catalysed by phosphoserine phosphatase: serB (I8N54_19650).

[Citrate cycle, first carbon oxidation, oxaloacetate => 2-oxoglutarate (module M00010, complete in this genome)]
(1) Oxaloacetate + Acetyl-CoA => Citrate. Citrate + CoA <=> Acetyl-CoA + H2O + Oxaloacetate (R00351, EC 2.3.3.1). Catalysed by citrate synthase: gltA (I8N54_08565).
(2) Citrate => Isocitrate. Citrate <=> cis-Aconitate + H2O (R01325, EC 4.2.1.3). Catalysed by aconitate hydratase: acnA (I8N54_07780). Then: Isocitrate <=> cis-Aconitate + H2O (R01900, EC 4.2.1.3). Catalysed by aconitate hydratase: acnA. Alternatively: Citrate <=> Isocitrate (R01324, EC 4.2.1.3). Catalysed by aconitate hydratase: acnA.
(3) Isocitrate => 2-Oxoglutarate. Isocitrate + NADP+ <=> Oxalosuccinate + NADPH + H+ (R01899, EC 1.1.1.42). Catalysed by isocitrate dehydrogenase: I8N54_08975. Then: Oxalosuccinate <=> 2-Oxoglutarate + CO2 (R00268, EC 1.1.1.42). Catalysed by isocitrate dehydrogenase: I8N54_08975. Alternatively: Isocitrate + NADP+ <=> 2-Oxoglutarate + CO2 + NADPH + H+ (R00267, EC 1.1.1.42). Catalysed by isocitrate dehydrogenase: I8N54_08975.

[Proline biosynthesis, glutamate => proline (module M00015, complete in this genome)]
(1) L-Glutamate => L-Glutamyl 5-phosphate. ATP + L-Glutamate <=> ADP + L-Glutamyl 5-phosphate (R00239, EC 2.7.2.11). Catalysed by glutamate 5-kinase: I8N54_08835.
(2) L-Glutamyl 5-phosphate => L-Glutamate 5-semialdehyde. L-Glutamate 5-semialdehyde + Orthophosphate + NADP+ <=> L-Glutamyl 5-phosphate + NADPH + H+ (R03313, EC 1.2.1.41). Catalysed by glutamate-5-semialdehyde dehydrogenase: I8N54_08845.
(3) L-Glutamate 5-semialdehyde => (S)-1-Pyrroline-5-carboxylate. L-Glutamate 5-semialdehyde <=> (S)-1-Pyrroline-5-carboxylate + H2O (R03314). Non-enzymatic.
(4) (S)-1-Pyrroline-5-carboxylate => L-Proline. L-Proline + NADP+ <=> (S)-1-Pyrroline-5-carboxylate + NADPH + H+ (R01251, EC 1.5.1.2). Catalysed by pyrroline-5-carboxylate reductase: I8N54_03085, I8N54_15825.

[Arginine biosynthesis, ornithine => arginine (module M00844, complete in this genome)]
(1) Carbamoyl phosphate + L-Ornithine => L-Citrulline. Carbamoyl phosphate + L-Ornithine <=> Orthophosphate + L-Citrulline (R01398, EC 2.1.3.3). Catalysed by ornithine carbamoyltransferase: argF (I8N54_16575).
(2) L-Citrulline + L-Aspartate => N-(L-Arginino)succinate. ATP + L-Citrulline + L-Aspartate <=> AMP + Diphosphate + N-(L-Arginino)succinate (R01954, EC 6.3.4.5). Catalysed by argininosuccinate synthase: I8N54_19015.
(3) N-(L-Arginino)succinate => L-Arginine + Fumarate. N-(L-Arginino)succinate <=> Fumarate + L-Arginine (R01086, EC 4.3.2.1). Catalysed by argininosuccinate lyase: I8N54_12870, argH (I8N54_16690).

[Cysteine biosynthesis, serine => cysteine (module M00021, complete in this genome)]
(1) L-Serine => O-Acetyl-L-serine. L-Serine + Acetyl-CoA <=> O-Acetyl-L-serine + CoA (R00586, EC 2.3.1.30). Catalysed by serine O-acetyltransferase: cysE (I8N54_10340).
(2) O-Acetyl-L-serine + Hydrogen sulfide => L-Cysteine. O-Acetyl-L-serine + Hydrogen sulfide <=> L-Cysteine + Acetate (R00897, EC 2.5.1.47). Catalysed by cysteine synthase: cysK (I8N54_10335), I8N54_11910.

[Histidine biosynthesis, PRPP => histidine (module M00026, partly present)]
(1) 5-Phospho-alpha-D-ribose 1-diphosphate => 1-(5-Phospho-D-ribosyl)-ATP. 1-(5-Phospho-D-ribosyl)-ATP + Diphosphate <=> ATP + 5-Phospho-alpha-D-ribose 1-diphosphate (R01071, EC 2.4.2.17). Catalysed by ATP phosphoribosyltransferase: I8N54_15080; ATP phosphoribosyltransferase regulatory subunit: I8N54_15085.
(2) 1-(5-Phospho-D-ribosyl)-ATP => Phosphoribosyl-AMP. 1-(5-Phospho-D-ribosyl)-ATP + H2O <=> Phosphoribosyl-AMP + Diphosphate (R04035, EC 3.6.1.31). Catalysed by phosphoribosyl-ATP pyrophosphohydrolase: I8N54_05465.
(3) Phosphoribosyl-AMP => 5-(5-Phospho-D-ribosylaminoformimino)-1-(5-phosphoribosyl)-imidazole-4-carboxamide. Phosphoribosyl-AMP + H2O <=> 5-(5-Phospho-D-ribosylaminoformimino)-1-(5-phosphoribosyl)-imidazole-4-carboxamide (R04037, EC 3.5.4.19). Catalysed by phosphoribosyl-AMP cyclohydrolase: hisI (I8N54_08785).
(4) 5-(5-Phospho-D-ribosylaminoformimino)-1-(5-phosphoribosyl)-imidazole-4-carboxamide <=> N-(5'-Phospho-D-1'-ribulosylformimino)-5-amino-1-(5''-phospho-D-ribosyl)-4-imidazolecarboxamide (R04640, EC 5.3.1.16). Catalysed by phosphoribosylformimino-5-aminoimidazole carboxamide ribotide isomerase: hisA (I8N54_05475).
(5) N-(5'-Phospho-D-1'-ribulosylformimino)-5-amino-1-(5''-phospho-D-ribosyl)-4-imidazolecarboxamide => D-erythro-1-(Imidazol-4-yl)glycerol 3-phosphate. N-(5'-Phospho-D-1'-ribulosylformimino)-5-amino-1-(5''-phospho-D-ribosyl)-4-imidazolecarboxamide + L-Glutamine <=> D-erythro-1-(Imidazol-4-yl)glycerol 3-phosphate + 1-(5'-Phosphoribosyl)-5-amino-4-imidazolecarboxamide + L-Glutamate (R04558, EC 4.3.2.10). Catalysed by imidazole glycerol-phosphate synthase subunit HisF: hisF (I8N54_05470); imidazole glycerol-phosphate synthase subunit HisH: hisH (I8N54_05485).
(6) D-erythro-1-(Imidazol-4-yl)glycerol 3-phosphate => 3-(Imidazol-4-yl)-2-oxopropyl phosphate. D-erythro-1-(Imidazol-4-yl)glycerol 3-phosphate <=> 3-(Imidazol-4-yl)-2-oxopropyl phosphate + H2O (R03457, EC 4.2.1.19). Catalysed by imidazoleglycerol-phosphate dehydratase: hisB (I8N54_05490).
(7) 3-(Imidazol-4-yl)-2-oxopropyl phosphate => L-Histidinol phosphate. L-Histidinol phosphate + 2-Oxoglutarate <=> 3-(Imidazol-4-yl)-2-oxopropyl phosphate + L-Glutamate (R03243, EC 2.6.1.9). Catalysed by histidinol-phosphate aminotransferase: I8N54_12035, I8N54_14975.
(8) L-Histidinol phosphate => L-Histidinol. Reaction R03013. No gene is listed for this step.
(9) L-Histidinol => L-Histidinal. L-Histidinol + NAD+ <=> L-Histidinal + NADH + H+ (R03012, EC 1.1.1.23). Catalysed by histidinol dehydrogenase: hisD (I8N54_05200).
(10) L-Histidinal => L-Histidine. L-Histidinal + H2O + NAD+ <=> L-Histidine + NADH + H+ (R01163, EC 1.1.1.23). Catalysed by histidinol dehydrogenase: hisD.

[Methionine biosynthesis, aspartate => homoserine => methionine (module M00017, partly present)]
(1) L-Aspartate => 4-Phospho-L-aspartate. Reaction R00480 (I8N54_03695, I8N54_04315), as in step 1 of module M00016.
(2) 4-Phospho-L-aspartate => L-Aspartate 4-semialdehyde. Reaction R02291 (I8N54_18425), as in step 2 of module M00016.
(3) L-Aspartate 4-semialdehyde => L-Homoserine. L-Homoserine + NAD+ <=> L-Aspartate 4-semialdehyde + NADH + H+ (R01773, EC 1.1.1.3). Catalysed by homoserine dehydrogenase: I8N54_03610. Alternatively: L-Homoserine + NADP+ <=> L-Aspartate 4-semialdehyde + NADPH + H+ (R01775, EC 1.1.1.3). Catalysed by homoserine dehydrogenase: I8N54_03610.
(4) L-Homoserine => O-Succinyl-L-homoserine. Succinyl-CoA + L-Homoserine <=> CoA + O-Succinyl-L-homoserine (R01777, EC 2.3.1.46). Catalysed by homoserine O-succinyltransferase/O-acetyltransferase: I8N54_08730.
(5) O-Succinyl-L-homoserine => L-Cystathionine. Reaction R03260. No gene is listed for this step.
(6) From the product of step 3: L-Homoserine => O-Phospho-L-homoserine. Reaction R01771. No gene is listed for this step.
(7) O-Phospho-L-homoserine => L-Cystathionine. Reaction R13363. No gene is listed for this step.
(8) L-Cystathionine => L-Homocysteine. L-Cystathionine + H2O <=> L-Homocysteine + Ammonia + Pyruvate (R01286, EC 4.4.1.13). Catalysed by cysteine-S-conjugate beta-lyase: I8N54_01115.
(9) L-Homocysteine => L-Methionine. 5-Methyltetrahydrofolate + L-Homocysteine <=> Tetrahydrofolate + L-Methionine (R00946, EC 2.1.1.13). Catalysed by 5-methyltetrahydrofolate--homocysteine methyltransferase: I8N54_06510, metH (I8N54_06515), bmt (I8N54_06775), I8N54_09745.

[Phenylalanine biosynthesis, chorismate => phenylpyruvate => phenylalanine (module M00024, partly present)]
(1) Chorismate <=> Prephenate (R01715, EC 5.4.99.5). Catalysed by chorismate mutase: I8N54_02320.
(2) Prephenate => Phenylpyruvate. Prephenate <=> Phenylpyruvate + H2O + CO2 (R01373, EC 4.2.1.51). Catalysed by prephenate dehydratase: I8N54_17180.
(3) Phenylpyruvate => L-Phenylalanine. L-Phenylalanine + 2-Oxoglutarate <=> Phenylpyruvate + L-Glutamate (R00694, EC 2.6.1.1, 2.6.1.9). Catalysed by aspartate aminotransferase: I8N54_05690; aspartate aminotransferase: I8N54_17755; histidinol-phosphate aminotransferase: I8N54_12035, I8N54_14975.

[Isoleucine biosynthesis, pyruvate => 2-oxobutanoate (module M00535, partly present)]
(1) Pyruvate => (R)-2-Methylmalate. Reaction R07399. No gene is listed for this step.
(2) (R)-2-Methylmalate => 2-Methylmaleate. (R)-2-Methylmalate <=> 2-Methylmaleate + H2O (R03896, EC 4.2.1.35). Catalysed by 3-isopropylmalate/(R)-2-methylmalate dehydratase large subunit: leuC (I8N54_18225); 3-isopropylmalate/(R)-2-methylmalate dehydratase small subunit: leuD (I8N54_18230).
(3) 2-Methylmaleate => D-erythro-3-Methylmalate. 2-Methylmaleate + H2O <=> D-erythro-3-Methylmalate (R03898, EC 4.2.1.35). Catalysed by 3-isopropylmalate/(R)-2-methylmalate dehydratase large subunit: leuC; 3-isopropylmalate/(R)-2-methylmalate dehydratase small subunit: leuD.
(4) D-erythro-3-Methylmalate => 2-Oxobutanoate. 2-Oxobutanoate + CO2 + NADH + H+ <=> D-erythro-3-Methylmalate + NAD+ (R00994, EC 1.1.1.85). Catalysed by 3-isopropylmalate dehydrogenase: leuB (I8N54_18255).

[Formaldehyde assimilation, ribulose monophosphate pathway (module M00345, partly present)]
(1) D-Ribulose 5-phosphate + Formaldehyde <=> D-arabino-Hex-3-ulose 6-phosphate. Reaction R05338. No gene is listed for this step.
(2) D-arabino-Hex-3-ulose 6-phosphate <=> D-Fructose 6-phosphate. Reaction R05339. No gene is listed for this step.
(3) D-Fructose 6-phosphate <=> D-Fructose 1,6-bisphosphate. ATP + D-Fructose 6-phosphate <=> ADP + D-Fructose 1,6-bisphosphate (R00756, EC 2.7.1.11). Catalysed by 6-phosphofructokinase 2: I8N54_03940.
(4) D-Fructose 1,6-bisphosphate <=> D-Glyceraldehyde 3-phosphate. D-Fructose 1,6-bisphosphate <=> Glycerone phosphate + D-Glyceraldehyde 3-phosphate (R01068, EC 4.1.2.13). Catalysed by fructose-bisphosphate aldolase, class I: I8N54_10290; fructose-bisphosphate aldolase, class II: I8N54_11380.

[Further reactions]
- N-Acetyl-L-citrulline => L-Citrulline. N-Acetyl-L-citrulline + H2O <=> Acetate + L-Citrulline (R09107, EC 3.5.1.16). Catalysed by acetylornithine deacetylase: argE.
- L-Threonine => 2-Oxobutanoate. L-Threonine <=> 2-Oxobutanoate + Ammonia (R00996, EC 4.3.1.19). Catalysed by threonine dehydratase: eutB (I8N54_00060), I8N54_02590, I8N54_18060.
- L-Methionine => S-Adenosyl-L-methionine. Orthophosphate + Diphosphate + S-Adenosyl-L-methionine <=> ATP + L-Methionine + H2O (R00177, EC 2.5.1.6). Catalysed by S-adenosylmethionine synthetase: I8N54_01705.
- L-Cystathionine => L-Cysteine. L-Cystathionine + H2O <=> L-Cysteine + Ammonia + 2-Oxobutanoate (R01001, EC 4.4.1.1). Catalysed by cystathionine gamma-lyase: I8N54_17235.
- L-Arginine => L-Ornithine + Urea. L-Arginine + H2O <=> L-Ornithine + Urea (R00551, EC 3.5.3.1). Catalysed by arginase: rocF (I8N54_09625).
- O-Phospho-L-homoserine => L-Threonine. O-Phospho-L-homoserine + H2O <=> L-Threonine + Orthophosphate (R01466, EC 4.2.3.1). Catalysed by threonine synthase: I8N54_06035.
- Prephenate => 3-(4-Hydroxyphenyl)pyruvate. Prephenate + NAD+ <=> 3-(4-Hydroxyphenyl)pyruvate + CO2 + NADH + H+ (R01728, EC 1.3.1.12). Catalysed by cyclohexadieny/prephenate dehydrogenase: I8N54_14970.
- 3-(4-Hydroxyphenyl)pyruvate => L-Tyrosine. L-Tyrosine + 2-Oxoglutarate <=> 3-(4-Hydroxyphenyl)pyruvate + L-Glutamate (R00734, EC 2.6.1.1, 2.6.1.9). Catalysed by aspartate aminotransferase: I8N54_05690; aspartate aminotransferase: I8N54_17755; histidinol-phosphate aminotransferase: I8N54_12035, I8N54_14975.
- L-Arogenate => L-Tyrosine. L-Arogenate + NAD+ <=> L-Tyrosine + CO2 + NADH + H+ (R00732, EC 1.3.1.43). Catalysed by cyclohexadieny/prephenate dehydrogenase: I8N54_14970.
- L-Arogenate => L-Phenylalanine. L-Arogenate <=> L-Phenylalanine + H2O + CO2 (R00691, EC 4.2.1.51). Catalysed by prephenate dehydratase: I8N54_17180.
- D-Ribose 5-phosphate => 5-Phospho-alpha-D-ribose 1-diphosphate. ATP + D-Ribose 5-phosphate <=> AMP + 5-Phospho-alpha-D-ribose 1-diphosphate (R01049, EC 2.7.6.1). Catalysed by ribose-phosphate pyrophosphokinase: I8N54_16195.
- N6-(L-1,3-Dicarboxypropyl)-L-lysine => L-Lysine. N6-(L-1,3-Dicarboxypropyl)-L-lysine + NAD+ + H2O <=> L-Lysine + 2-Oxoglutarate + NADH + H+ (R00715, EC 1.5.1.7). Catalysed by saccharopine dehydrogenase (NAD+, L-lysine forming): I8N54_00780.
- L-Aspartate 4-semialdehyde => L-2,4-Diaminobutanoate. L-Glutamate + L-Aspartate 4-semialdehyde <=> 2-Oxoglutarate + L-2,4-Diaminobutanoate (R06977, EC 2.6.1.76). Catalysed by diaminobutyrate-2-oxoglutarate transaminase: ectB (I8N54_04325).
- Pyruvate => Oxaloacetate. ATP + Pyruvate + HCO3- <=> ADP + Orthophosphate + Oxaloacetate (R00344, EC 6.4.1.1). Catalysed by pyruvate carboxylase: I8N54_05535.
- 3-Methyl-2-oxobutanoic acid => alpha-Isopropylmalate. alpha-Isopropylmalate + CoA <=> Acetyl-CoA + 3-Methyl-2-oxobutanoic acid + H2O (R01213, EC 2.3.3.13). Catalysed by 2-isopropylmalate synthase: I8N54_08385, I8N54_16375.
- alpha-Isopropylmalate => (2R,3S)-3-Isopropylmalate. (2R,3S)-3-Isopropylmalate <=> alpha-Isopropylmalate (R10170, EC 4.2.1.33). Catalysed by 3-isopropylmalate/(R)-2-methylmalate dehydratase large subunit: leuC; 3-isopropylmalate/(R)-2-methylmalate dehydratase small subunit: leuD.
- (2R,3S)-3-Isopropylmalate => 4-Methyl-2-oxopentanoate. (2R,3S)-3-Isopropylmalate + NAD+ <=> 4-Methyl-2-oxopentanoate + CO2 + NADH + H+ (R10052, EC 1.1.1.85). Catalysed by 3-isopropylmalate dehydrogenase: leuB.
- L-Aspartate <=> Oxaloacetate. L-Aspartate + 2-Oxoglutarate <=> Oxaloacetate + L-Glutamate (R00355, EC 2.6.1.1). Catalysed by aspartate aminotransferase: I8N54_05690; aspartate aminotransferase: I8N54_17755.
- L-Glutamate => L-Glutamine. ATP + L-Glutamate + Ammonia <=> ADP + Orthophosphate + L-Glutamine (R00253, EC 6.3.1.2). Catalysed by glutamine synthetase: I8N54_05720, I8N54_05755, glnA (I8N54_06860).
- L-Glutamine => L-Glutamate. 2 L-Glutamate + NADP+ <=> L-Glutamine + 2-Oxoglutarate + NADPH + H+ (R00114, EC 1.4.1.13). Catalysed by glutamate synthase (NADPH) large chain: gltB (I8N54_19305); glutamate synthase (NADPH) small chain: I8N54_19275.
- L-Threonine <=> Glycine. L-Threonine <=> Glycine + Acetaldehyde (R00751, EC 4.1.2.48). Catalysed by threonine aldolase: I8N54_01500.
- Glycine <=> L-Serine. 5,10-Methylenetetrahydrofolate + Glycine + H2O <=> Tetrahydrofolate + L-Serine (R00945, EC 2.1.2.1). Catalysed by glycine hydroxymethyltransferase: I8N54_01615.
- L-Serine => Pyruvate. L-Serine <=> Pyruvate + Ammonia (R00220, EC 4.3.1.17, 4.3.1.19). Catalysed by L-serine dehydratase: I8N54_06180; threonine dehydratase: eutB, I8N54_02590, I8N54_18060.
- L-Ornithine => L-Proline. L-Ornithine <=> L-Proline + Ammonia (R00671, EC 4.3.1.12). Catalysed by ornithine cyclodeaminase: I8N54_12890.
- (S)-1-Pyrroline-5-carboxylate => L-Proline. L-Proline + NAD+ <=> (S)-1-Pyrroline-5-carboxylate + NADH + H+ (R01248, EC 1.5.1.2). Catalysed by pyrroline-5-carboxylate reductase: I8N54_03085, I8N54_15825.
- O-Phospho-L-serine => L-Cysteine. O-Phospho-L-serine + Hydrogen sulfide <=> L-Cysteine + Orthophosphate (R07274, EC 2.5.1.47). Catalysed by cysteine synthase: cysK, I8N54_11910.
- L-Histidinol => L-Histidine. L-Histidinol + 2 NAD+ + H2O <=> L-Histidine + 2 NADH + 2 H+ (R01158, EC 1.1.1.23). Catalysed by histidinol dehydrogenase: hisD.
- L-Leucine <=> 4-Methyl-2-oxopentanoate. L-Leucine + 2-Oxoglutarate <=> 4-Methyl-2-oxopentanoate + L-Glutamate (R01090, EC 2.6.1.42). Catalysed by branched-chain amino acid aminotransferase: I8N54_00105, I8N54_03880, I8N54_16720.

[Modules complete in this genome]
- Valine/isoleucine biosynthesis, pyruvate => valine / 2-oxobutanoate => isoleucine (M00019)
- Serine biosynthesis, glycerate-3P => serine (M00020)
- Cysteine biosynthesis, serine => cysteine (M00021)
- Shikimate pathway, phosphoenolpyruvate + erythrose-4P => chorismate (M00022)
- Tryptophan biosynthesis, chorismate => tryptophan (M00023)
- Ornithine biosynthesis, glutamate => ornithine (M00028)
- Ectoine biosynthesis, aspartate => ectoine (M00033)
- Citrate cycle, first carbon oxidation, oxaloacetate => 2-oxoglutarate (M00010)
- Glycolysis, core module involving three-carbon compounds (M00002)
- PRPP biosynthesis, ribose-5P => PRPP (M00005)
- Pentose phosphate pathway, non-oxidative phase, fructose-6P => ribose-5P (M00007)
- Proline biosynthesis, glutamate => proline (M00015)
- Lysine biosynthesis, succinyl-DAP pathway, aspartate => lysine (M00016)
- Isoleucine biosynthesis, threonine => 2-oxobutanoate => isoleucine (M00570)
- Leucine biosynthesis, 2-oxoisovalerate => 2-oxoisocaproate (M00432)
- Arginine biosynthesis, ornithine => arginine (M00844)
